One subsystem of AGORA2 Salmonella enterica subsp enterica serovar Typhimurium str STm4, a genome-scale metabolic model of Salmonella enterica subsp enterica serovar Typhimurium str STm4, version 2.01: 15 reactions and 20 genes.

- D-Erythrose 4-phosphate + Water + Nicotinamide adenine dinucleotide <-> 4-Phospho-D-erythronate + 2 proton + Nicotinamide adenine dinucleotide - reduced in the cytosol. Erythrose 4-phosphate dehydrogenase (EC 1.2.1.72), encoded by B574_RS33105 or (B574_RS50250 or WP_000218338.1). MetaNetX MNXR1822.
- 4-Phospho-D-erythronate + Nicotinamide adenine dinucleotide <-> proton + Nicotinamide adenine dinucleotide - reduced + 2-Oxo-3-hydroxy-4-phosphobutanoate in the cytosol. Erythronate 4-phosphate (4per) dehydrogenase (EC 1.1.1.290), encoded by 1218146.3.2443_3.peg. MetaNetX MNXR4160.
- L-glutamate + 2-Oxo-3-hydroxy-4-phosphobutanoate <-> 2-Oxoglutarate + O-Phospho-4-hydroxy-L-threonine in the cytosol. O-Phospho-4-hydroxy-L-threonine:2-oxoglutarate aminotransferase (EC 2.6.1.52), encoded by 1218146.3.1445.peg. MetaNetX MNXR32039.
- Water + O-Phospho-4-hydroxy-L-threonine -> 4-Hydroxy-L-threonine + hydrogenphosphate in the cytosol. 4-Hydroxy-L-threonine synthase (EC 4.2.3.1), encoded by WP_000781105.1 or B574_RS37600. MetaNetX MNXR239.
- Nicotinamide adenine dinucleotide + O-Phospho-4-hydroxy-L-threonine <-> 2-Amino-3-oxo-4-phosphonooxybutyrate + proton + Nicotinamide adenine dinucleotide - reduced in the cytosol. NAD-dependent threonine 4-phosphate dehydrogenase (EC 1.1.1.262), encoded by 1218146.3.38_6.peg. MetaNetX MNXR85368.
- 2-Amino-3-oxo-4-phosphonooxybutyrate + proton -> 3-Amino-2-oxopropyl phosphate + Carbon dioxide in the cytosol. 4-hydroxythreonine-4-phosphate dehydrogenase (EC 1.1.1.262), encoded by B574_RS38270 or B574_RS38625. MetaNetX MNXR85587.
- 3-Amino-2-oxopropyl phosphate + 1-deoxy-D-xylulose 5-phosphate -> 2 Water + proton + Pyridoxine 5-phosphate + hydrogenphosphate in the cytosol. pyridoxine 5-phosphate synthase (EC 2.6.99.2), encoded by 1218146.3.2660.peg. MetaNetX MNXR8716.
- O2 + Pyridoxine 5-phosphate -> Hydrogen peroxide + Pyridoxal 5-phosphate in the cytosol. Pyridoxine 5-Phosphate Oxidase (EC 1.4.3.5), encoded by 1218146.3.1371.peg. MetaNetX MNXR4138.
- Water + Pyridoxal 5-phosphate -> hydrogenphosphate + Pyridoxal in the cytosol. Pyridoxal 5-Phosphate Phosphatase (EC 3.1.3.74), encoded by 1218146.3.4051_16.peg. Rhea 20536; KEGG R00173; MetaNetX MNXR103368.
- ATP + Pyridoxal -> ADP + proton + Pyridoxal 5-phosphate in the cytosol. Pyridoxal Kinase (EC 2.7.1.35), encoded by 1218146.3.1373_11.peg or 1218146.3.2508_11.peg. Rhea 10227; KEGG R00174; MetaNetX MNXR103361.
- Nicotinamide adenine dinucleotide + Pyridoxine 5-phosphate -> proton + Nicotinamide adenine dinucleotide - reduced + Pyridoxal 5-phosphate in the cytosol. pyridoxine 5-phosphate oxidase (anaerboic (EC 1.4.3.5), no gene assigned.
- Nicotinamide adenine dinucleotide + O-Phospho-4-hydroxy-L-threonine <-> 3-Amino-2-oxopropyl phosphate + Carbon dioxide + Nicotinamide adenine dinucleotide - reduced in the cytosol. 4-(phosphonooxy)threonine:NAD oxidoreductase, encoded by B574_RS38625 or B574_RS38270.
- ATP + Pyridoxamine -> ADP + proton + Pyridoxamine 5-phosphate in the cytosol. Pyridoxamine Kinase (EC 2.7.1.35), encoded by (B574_RS43930 or B574_RS32335) or (B574_RS37595 or WP_000241685.1). Rhea 25107; KEGG R02493; MetaNetX MNXR103357.
- Water + O2 + Pyridoxamine 5-phosphate -> Hydrogen peroxide + Ammonium + Pyridoxal 5-phosphate in the cytosol. Pyridoxamine 5-Phosphate Oxidase (EC 1.4.3.5), encoded by B574_RS32345. MetaNetX MNXR84084.
- ATP + Pyridoxine -> ADP + proton + Pyridoxine 5-phosphate in the cytosol. Pyridoxine Kinase (EC 2.7.1.35), encoded by (B574_RS32335 or B574_RS43930) or (B574_RS37595 or WP_000241685.1). Rhea 25111; KEGG R01909; MetaNetX MNXR103362.

Subsystem: Vitamin B6 metabolism